One subsystem of 1496.5705.PATRIC.KEGGprot.bhi (csbl/cdifficile_diet_interactions), a genome-scale metabolic model of an organism or community that the file does not name: 4 reactions and 3 genes.
The model file names no subsystems; reactions are grouped by the subsystem or pathway that their identifiers have in BiGG, VMH, KEGG or MetaCyc, so a group may be only a fragment of its pathway.
The model names genes by KEGG entries, such as now:GBF35_11770. These are probably homologs, not this organism's own genes.

- beta-D-Glucosyl-2-coumarinate + H2O <=> 2-Coumarinate + beta-D-Glucose in the cytosol. Beta-D-Glucosyl-2-Coumarinate Glucohydrolase (EC 3.2.1.21), encoded by now:GBF35_11770.
- 5-Hydroxyferuloyl-CoA + S-Adenosyl-L-methionine <=> Sinapoyl-CoA + S-Adenosyl-homocysteine + H+ in the cytosol. S-Adenosyl-L-Methionine:Caffeoyl-Coa 3-O-Methyltransferase (EC 2.1.1.104), encoded by bce:BC4378.
- 4-Coumarate + H+ => 4-Vinylphenol + CO2 in the cytosol. phenylacrylic acid decarboxylase (EC 4.1.1.-), encoded by din:Selin_2041.
- Caffeate + H+ => 3,4-Dihydroxystyrene + CO2 in the cytosol. rxn02415 (EC 4.1.1.-), encoded by din:Selin_2041.

Genes: now:GBF35_11770, bce:BC4378, din:Selin_2041

Subsystem: Phenylpropanoid biosynthesis